EMBL GEMs Sphingomonas paucimobilis NBRC 13935: Valine, leucine and isoleucine degradation
Organism: Sphingomonas paucimobilis NBRC 13935
3 reactions and 4 genes.
The model file names no subsystems; reactions are grouped by the subsystem or pathway that their identifiers have in BiGG, VMH, KEGG or MetaCyc, so a group may be only a fragment of its pathway.

reaction | equation | compartment | EC | gene rule | PMID
ECOAH9ir: 2 Methylprop 2 enoyl CoA  2 Methylbut 2 enoyl CoA | H2O + Trans-2-Methylbut-2-enoyl-CoA ⇌ (S)-3-Hydroxy-2-methylbutyryl-CoA | cytosol | 4.2.1.17 | I6G65_RS04630 | -
HACD9: 3 hydroxyacyl CoA dehydrogenase  2 Methylacetoacetyl CoA | Nicotinamide adenine dinucleotide + (S)-3-Hydroxy-2-methylbutyryl-CoA ⇌ H+ + Nicotinamide adenine dinucleotide - reduced + 2-Methyl-3-acetoacetyl-CoA | cytosol | 1.1.1.35 | I6G65_RS03460 | -
MACCOAT: 2-Methylacetyl-CoA thiolase | Coenzyme A + 2-Methyl-3-acetoacetyl-CoA → Acetyl-CoA + Propanoyl-CoA | cytosol | 2.3.1.9 | I6G65_RS07040 or I6G65_RS03465 | -

Genes: I6G65_RS04630, I6G65_RS03460, I6G65_RS07040, I6G65_RS03465